One subsystem of Nostoc-punctiforme (paromita98/RECONSTRUCTION-OF-GENOME-SCALE-METABOLIC-MODEL), a genome-scale metabolic model of Nostoc punctiforme: 4 reactions and 2 genes.

1. L-Glutamate:ammonia ligase (ADP-forming), EC 6.3.1.2
   NH3 + ATP + L-Glutamate => Phosphate + H+ + ADP + L-Glutamine  (cytosol)
   Genes: NC_010628_1_6665252_6663843

2. L-Aspartate ammonia-lyase, EC 4.3.1.1
   L-Aspartate => NH3 + Fumarate  (cytosol)
   Genes: NC_010628_1_3176410_3177783

3. glutamine synthetase, putative, EC 6.3.1.2
   NH3 + ATP + Undecaprenyl-diphospho-N-acetylmuramoyl-(N-acetylglucosamine)-L-alanyl-D-glutamyl-L-lysyl-D-alanyl-D-alanine => Phosphate + H+ + ADP + Undecaprenyl-diphospho-N-acetylmuramoyl-(N-acetylglucosamine)-L-alanyl-D-glutaminyl-L-lysyl-D-alanyl-D-alanine  (cytosol)
   Genes: NC_010628_1_6665252_6663843

4. glutamine synthetase, putative, EC 6.3.1.2
   NH3 + ATP + Undecaprenyl-diphospho-N-acetylmuramoyl--N-acetylglucosamine-L-ala-D-glu-meso-2-6-diaminopimeloyl-D-ala-D-ala => Phosphate + H+ + ADP + Undecaprenyl-diphospho-N-acetylmuramoyl-(N-acetylglucosamine)-L-alanyl-D-glutaminyl-meso-2,6-diaminopimeloyl-D-alanyl-D-alanine  (cytosol)
   Genes: NC_010628_1_6665252_6663843

Genes: NC_010628_1_6665252_6663843, NC_010628_1_3176410_3177783

Subsystem: L-aspartate degradation II (aerobic)